AAA044D11 (joshamilton/Hamilton_acI_2017): Fatty Acid Degradation
Organism: an organism or community that the file does not name
3 reactions and 3 genes.
The model file names no subsystems; reactions are grouped by the subsystem or pathway that their identifiers have in BiGG, VMH, KEGG or MetaCyc, so a group may be only a fragment of its pathway.

1. (S)-3-Hydroxybutanoyl-CoA 3-epimerase (rxn02345_c), EC 5.1.2.3
   (S)-3-Hydroxybutyryl-CoA <-> (R)-3-Hydroxybutanoyl-CoA  (cytosol)
   Genes: AAA044D11_CDS_1495

2. (S)-3-Hydroxybutanoyl-CoA:NAD+ oxidoreductase (rxn01451_c), EC 1.1.1.211, 1.1.1.35
   (S)-3-Hydroxybutyryl-CoA <-> Acetoacetyl-CoA  (cytosol)
   Genes: unknown gene and (AAA044D11_CDS_2026 or AAA044D11_CDS_1495)

3. (S)-3-Hydroxybutanoyl-CoA hydro-lyase (rxn02167_c), EC 4.2.1.-, 4.2.1.17, 4.2.1.55
   (S)-3-Hydroxybutyryl-CoA <-> Crotonyl-CoA  (cytosol)
   Genes: AAA044D11_CDS_1517 or AAA044D11_CDS_1495